Starch and sucrose metabolism in Escherichia coli O104 H4 str 11 4632 C4
Subsystem of AGORA2 Escherichia coli O104 H4 str 11 4632 C4, a genome-scale metabolic model of Escherichia coli O104 H4 str 11 4632 C4, version 2.01. It holds 25 reactions and 29 genes.

reaction | equation | compartment | EC | gene rule | PMID
Amylomaltase (maltotriose) | Maltose + maltotriose => D-glucose + Maltotetraose | cytosol | 2.4.1.25 | EUNG_RS07270 | -
beta-glucosidase (methyl-alpha-D-glucoside) | H2O + alpha-Methyl-D-glucoside <=> D-glucose + methanol | cytosol | 3.2.1.21 | WP_000871517.1 | -
beta-glucosidase | H2O + beta-Methylglucoside <=> D-glucose + methanol | cytosol | 3.2.1.21 | WP_000871517.1 | -
Maltose phosphorylase | Maltose + phosphate <=> beta D-Glucose 1-phosphate + D-glucose | cytosol | 2.4.1.8 | EUNG_RS18640 and EUNG_RS18640 | -
alpha,alpha-Trehalose:orthophosphate beta-D-glucosyltransferase | phosphate + Trehalose <=> beta D-Glucose 1-phosphate + D-glucose | cytosol | 2.4.1.64 | EUNG_RS18640 and EUNG_RS18640 | -
Sucrose:sucrose 1F-beta-D-fructosyltransferase | 2 Sucrose <=> 1F-beta-D-Fructosylsucrose + D-glucose | cytosol | - | WP_001297200.1 or EUNG_RS21395 | -
Amylomaltase (maltotetraose) | Maltose + Maltotetraose => D-glucose + maltopentaose | cytosol | 2.4.1.25 | EUNG_RS07270 | -
Amylomaltase (maltopentaose) | Maltose + maltopentaose => D-glucose + Maltohexaose | cytosol | 2.4.1.25 | EUNG_RS07270 | -
Amylomaltase (maltohexaose) | Maltose + Maltohexaose => D-glucose + maltoheptaose | cytosol | 2.4.1.25 | EUNG_RS07270 | -
Maltodextrin phosphorylase (maltoheptaose) | maltoheptaose + phosphate <=> D-Glucose 1-phosphate + Maltohexaose | cytosol | 2.4.1.1 | EUNG_RS07265 or WP_000081909.1 | -
3 phospho D glyceroyl phosphate alpha D glucose 1 phosphate 6 phosphotransferase | 3-Phospho-D-glyceroyl phosphate + D-Glucose 1-phosphate <=> 3-Phospho-D-glycerate + Alpha-D-Glucose 1,6-bisphosphate | cytosol | - | EUNG_RS04360 | -
Maltodextrin phosphorylase (maltopentaose) | maltopentaose + phosphate <=> D-Glucose 1-phosphate + Maltotetraose | cytosol | 2.4.1.1 | WP_000081909.1 or EUNG_RS07265 | -
Maltodextrin phosphorylase (maltohexaose) | Maltohexaose + phosphate <=> D-Glucose 1-phosphate + maltopentaose | cytosol | 2.4.1.1 | WP_000081909.1 or EUNG_RS07265 | -
1,4-beta-D-Glucan glucohydrolase | cellobiose + H2O => 2 D-glucose | cytosol | 3.2.1.21 | WP_000871517.1 | -
beta-glucoside kinase, cellobiose kinase | ATP + cellobiose => 6-Phospho-beta-D-glucosyl-(1,4)-D-glucose + ADP + H+ | cytosol | - | WP_001116554.1 or EUNG_RS19840 | -
glycogen synthase (ADPGlc) | ADP alpha-D-glucoside(2-) => ADP + Glycogen + H+ | cytosol | 2.4.1.21 | EUNG_RS07195 | -
glycogen phosphorylase | Glycogen + phosphate => D-Glucose 1-phosphate | cytosol | - | (EUNG_RS07265 or WP_000081909.1) or (WP_000993449.1 or EUNG_RS07200) | -
Alpha-Glucosidase | H2O + Maltose => 2 D-glucose | cytosol | 3.2.1.20 | WP_000695479.1 or EUNG_RS24140 or (WP_000649004.1 or EUNG_RS22685) | -
maltose-6-phosphate hydrolase | H2O + Maltose 6-phosphate => D-Glucose 6-phosphate + D-glucose | cytosol | 3.2.1.122 | - | -
alpha,alpha-trehalose-phosphate synthase (UDP-forming) | D-Glucose 6-phosphate + UDPglucose => H+ + alpha,alpha-Trehalose 6-phosphate + UDP | cytosol | 2.4.1.15 | EUNG_RS15155 | -
trehalose-6-phosphate hydrolase | H2O + alpha,alpha-Trehalose 6-phosphate => D-Glucose 6-phosphate + D-glucose | cytosol | 3.2.1.93 | EUNG_RS02590 | -
trehalose-phosphatase | H2O + alpha,alpha-Trehalose 6-phosphate => phosphate + Trehalose | cytosol | 3.1.3.12 | EUNG_RS15150 | -
Alpha, Alpha-Trehalase | H2O + Trehalose => 2 D-glucose | cytosol | 3.2.1.28 | (EUNG_RS19505 or WP_000841714.1 or WP_000934203.1) or EUNG_RS06620 or (WP_000945924.1 or EUNG_RS17090) | -
maltose O-acetyltransferase | Acetyl-CoA + Maltose <=> Acetyl-maltose + CoA | cytosol | 2.3.1.79 | WP_000102564.1 or EUNG_RS23855 | -
UDPglucose Pyrophosphohydrolase | H2O + UDPglucose => D-Glucose 1-phosphate + 2 H+ + UMP | cytosol | 3.6.1.45, 3.6.1.8, 3.6.1.9 | EUNG_RS23750 | -

Genes: EUNG_RS07270, WP_000871517.1, WP_001116554.1, EUNG_RS19840, EUNG_RS04360, EUNG_RS07265, WP_000081909.1, WP_000993449.1, EUNG_RS07200, EUNG_RS07195, WP_000695479.1, EUNG_RS24140, WP_000649004.1, EUNG_RS22685, WP_000102564.1, EUNG_RS23855, EUNG_RS18640, WP_001297200.1, EUNG_RS21395, EUNG_RS02590, EUNG_RS15150, EUNG_RS15155, EUNG_RS19505, WP_000841714.1, WP_000934203.1, EUNG_RS06620, WP_000945924.1, EUNG_RS17090, EUNG_RS23750